360106.6 (emmamglass/PATHGENN): Biotin metabolism
Organism: Campylobacter fetus subsp. fetus 82-40
7 reactions and 6 genes.
The model file names no subsystems; reactions are grouped by the subsystem or pathway that their identifiers have in BiGG, VMH, KEGG or MetaCyc, so a group may be only a fragment of its pathway.
Gene identifiers with a prefix, such as cff:CFF8240_0084, appear to be sequence matches in KEGG and can belong to other species.

1. S-Adenosyl-L-Methionine:Malonyl-Coa O-Methyltransferase, EC 2.1.1.197
   S-Adenosyl-L-methionine + Malonyl-CoA <-> Malonyl-CoA methyl ester + S-Adenosyl-homocysteine  (cytosol)
   Genes: cff:CFF8240_0084

2. 6-Carboxyhexanoyl-Coa:L-Alanine C-Carboxyhexanoyltransferase (Decarboxylating), EC 2.3.1.47
   L-Alanine + Pimeloyl-CoA + H+ <-> 8-Amino-7-oxononanoate + CoA + CO2  (cytosol)
   Genes: cff:CFF8240_0086

3. 7,8-diaminonanoate transaminase, EC 2.6.1.62
   S-Adenosyl-L-methionine + 8-Amino-7-oxononanoate <-> S-Adenosyl-4-methylthio-2-oxobutanoate + 7-8-Diaminononanoate  (cytosol)
   Genes: cff:CFF8240_0513

4. 7,8-Diaminononanoate:carbon-dioxide cyclo-ligase, EC 6.3.3.3
   7-8-Diaminononanoate + ATP + CO2 -> Dethiobiotin + ADP + Phosphate + 3 H+  (cytosol)
   Genes: cff:CFF8240_0083

5. Pimelyl-[Acyl-Carrier Protein] Methyl Ester Hydrolase, EC 3.1.1.85
   O-[S-(6-methoxycarbonylhexanoyl)pantetheine-4'-phosphoryl]-L-serine(1-) residue + H2O <-> 7-Hydroxy-7-oxoheptanoyl-[acyl-carrier protein] + Methanol  (cytosol)
   Genes: cff:CFF8240_0085

6. Biotin:CoA ligase (AMP-forming), EC 6.2.1.11, 6.3.4.10, 6.3.4.11
   BIOT + ATP -> Biotinyl-5-AMP + PPi  (cytosol)
   Genes: cff:CFF8240_1533

7. Biotinyl-5'-AMP:apo-[carboxylase] ligase (AMP-forming), EC 6.3.4.10, 6.3.4.11, 6.3.4.15
   Apo-[carboxylase] + Biotinyl-5-AMP <-> AMP + 2 H+ + Holo-[carboxylase]  (cytosol)
   Genes: cff:CFF8240_1533